Organism: Mus musculus
Category: Metabolic
Propagated by homology from PW025651

Summary
A triglyceride (TG, triacylglycerol, TAG, or triacylglyceride) is an ester derived from glycerol and three fatty acids. Triglycerides are the main constituents of body fat in humans and other animals, as well as vegetable fat. They are also present in the blood to enable the bidirectional transference of adipose fat and blood glucose from the liver, and are a major component of human skin oils. (Wikipedia) De novo biosynthesis of triglycerides is also known as the phosphatidic acid pathway, and it is mainly associated with the liver and adipose tissue. All membrane-localized enzymes are coloured dark green in the image. First, dihydroxyacetone phosphate (or glycerone phosphate) from glycolysis is used by the cytosolic enzyme glycerol-3-phosphate dehydrogenase [NAD(+)] to synthesize sn-glycerol 3-phosphate. Second, the mitochondrial outer membrane enzyme glycerol-3-phosphate acyltransferase esterifies an acyl-group to the sn-1 position of sn-glycerol 3-phosphate to form 1-acyl-sn-glycerol 3-phosphate (lysophosphatidic acid or LPA). The next three steps are localized to the endoplasmic reticulum membrane. The enzyme 1-acyl-sn-glycerol-3-phosphate acyltransferase converts LPA into phosphatidic acid (1,2-diacyl-sn-glycerol 3-phosphate) by esterifying an acyl-group to the sn-2 position of the glycerol backbone. Next, magnesium-dependent phosphatidate phosphatase catalyzes the conversion of phosphatidic acid into diacylglycerol. Last, the enzyme diacylglycerol O-acyltransferase synthesizes triacylglycerol from diacylglycerol and a fatty acyl-CoA.

Proteins
Glycerol-3-phosphate dehydrogenase [NAD(+)], cytoplasmic (Gpd1, P13707); Glycerol-3-phosphate dehydrogenase [NAD(+)], cytoplasmic (Gpd1, Q5DTS5); Glycerol-3-phosphate acyltransferase; 1-acyl-sn-glycerol-3-phosphate acyltransferase

Genes in the diagram
Gpam, Agpat1, Lpin1, Dgat1

Metabolites
Arachidonyl-CoA; Coenzyme A; DG(20:4(5Z,8Z,11Z,14Z)/24:0/0:0); Dihydroxyacetone phosphate; Glycerol 3-phosphate; Hydrogen Ion; LysoPA(20:4(5Z,8Z,11Z,14Z)/0:0); NAD; NADH; PA(20:4(5Z,8Z,11Z,14Z)/24:0); Phosphate; Tetracosanoyl-CoA  ; TG(20:4(5Z,8Z,11Z,14Z)/24:0/20:4(5Z,8Z,11Z,14Z)); Water

Reactions among these elements
1. Dihydroxyacetone phosphate + NADH => Glycerol 3-phosphate + NAD; catalysed by Glycerol-3-phosphate dehydrogenase [NAD(+)], cytoplasmic (Gpd1)
2. Arachidonyl-CoA + Glycerol 3-phosphate => Coenzyme A + LysoPA(20:4(5Z,8Z,11Z,14Z)/0:0); catalysed by Glycerol-3-phosphate acyltransferase (Gpam)
3. LysoPA(20:4(5Z,8Z,11Z,14Z)/0:0) + Tetracosanoyl-CoA   => Coenzyme A + PA(20:4(5Z,8Z,11Z,14Z)/24:0); catalysed by 1-Acyl-sn-glycerol-3-phosphate acyltransferase (Agpat2)
4. PA(20:4(5Z,8Z,11Z,14Z)/24:0) + Water => DG(20:4(5Z,8Z,11Z,14Z)/24:0/0:0) + Phosphate; catalysed by Phosphatidate phosphatase (Lpin1)
5. DG(20:4(5Z,8Z,11Z,14Z)/24:0/0:0) + Arachidonyl-CoA => TG(20:4(5Z,8Z,11Z,14Z)/24:0/20:4(5Z,8Z,11Z,14Z)) + Coenzyme A; catalysed by Diacylglycerol O-acyltransferase

Pathway: De Novo Triacylglycerol Biosynthesis TG(20:4(5Z,8Z,11Z,14Z)/24:0/20:4(5Z,8Z,11Z,14Z)) (PW139571)